Phenylalanine metabolism in Homo sapiens
Subsystem of Recon205_20150128 (opencobra/cobratoolbox), a genome-scale metabolic model of Homo sapiens. It holds 13 reactions and 14 genes.

1. phenylalanine transaminase (PHETA1), EC 2.6.1.58
   2-Oxoglutarate + L-phenylalanine <-> L-glutamate(1-) + keto-phenylpyruvate  (cytosol)
   Genes: GOT1

2. Phenylpyruvate:oxygen oxidoreductase (hydroxylating,decarboxylating) (PPOR), EC 1.13.11.27
   O2 + keto-phenylpyruvate -> carbon dioxide + 2-Hydroxyphenylacetate  (cytosol)
   Genes: HPD

3. formation of phenyl-lactate (PHLAC), EC 1.1.1.28
   Nicotinamide adenine dinucleotide + keto-phenylpyruvate <-> proton + Nicotinamide adenine dinucleotide - reduced + elaidcrn  (cytosol)
   Note: L-3-Phenyllactic acid (or PLA) is a chiral aromatic compound involved in phenylalanine metabolism. It is likely produced from phenylpyruvate via the action of lactate dehydrogenase. The D-form of this organic acid is typically derived from bacterial sources while the L-form is almost certainly endogenous. Levels of phenyllactate are normally very low in blood or urine. High levels of PLA in the urine or blood are often indicative of phenylketonuria (PKU) and hyperphenylalaninemia (HPA).

4. phenylalanine transaminase (m) (PHETA1m), EC 2.6.1.58
   2-Oxoglutarate + L-phenylalanine <-> L-glutamate(1-) + keto-phenylpyruvate  (mitochondrion)
   Genes: (TAT) or (GOT2)

5. L-Phenylalanine,tetrahydrobiopterin:oxygen oxidoreductase (4-hydroxylating) (PHETHPTOX2), EC 1.14.16.1
   O2 + 5,6,7,8-tetrahydrobiopterin + L-phenylalanine -> L-tyrosine + 4a-hydroxytetrahydrobiopterin  (cytosol)
   Genes: PAH
   Evidence: PMID 10727395, 9450897
   Note: SAB  unlumped form of PHETHPTOX according to PMID 10727395

6. L-Phenylalanine carboxy-lyase (PHYCBOXL), EC 4.1.1.28
   proton + L-phenylalanine -> carbon dioxide + 2-phenylethanaminium  (cytosol)
   Genes: DDC

7. Phenethylamine oxidase (PEAMNO), EC 1.4.3.6
   Water + O2 + 2-phenylethanaminium -> Hydrogen peroxide + Ammonium + phenylacetaldehyde  (cytosol)
   Genes: (AOC2) or (MAOA) or (AOC1) or (MAOB) or (AOC2)
   Evidence: PMID 10389141, 15035803, 8920635, 9653080
   Note: JLR- Kegg reaction R02613

8. Phenylacetaldehyde:NAD+ oxidoreductase Phenylalanine metabolism / Styrene degradation EC:1.2.1.5 EC:1.2.1.39 (r0545)
   Water + Nicotinamide adenine dinucleotide + phenylacetaldehyde -> 2 proton + Nicotinamide adenine dinucleotide - reduced + phenylacetate  (cytosol)
   Genes: ALDH3B1 or ALDH3A1 or ALDH3B2 or ALDH1A3
   Evidence: PMID 15230339

9. phenylacetate-CoA ligase (PACCOAL), EC 6.2.1.30
   ATP + Coenzyme A + phenylacetate -> AMP + Diphosphate + phenylacetyl-CoA(4-)  (cytosol)

10. Phenylacetyl-CoA:L-glutamine alpha-N-phenylacetyltransferase (PHACCOAGLNAC), EC 2.3.1.14
   L-glutamine + phenylacetyl-CoA(4-) -> Coenzyme A + (2S)-4-carbamoyl-2-(2-phenylacetamido)butanoate  (cytosol)

11. Aldehyde:NADP+ oxidoreductase Phenylalanine metabolism EC:1.2.1.5 (r0547)
   Water + Nicotinamide adenine dinucleotide phosphate + phenylacetaldehyde <-> 2 proton + Nicotinamide adenine dinucleotide phosphate - reduced + phenylacetate  (cytosol)
   Genes: ALDH3B1 or ALDH3A1 or ALDH3B2 or ALDH1A3
   Evidence: PMID 17379813, 18621017

12. hydroxylation of 3-(3-hydroxyphenyl)propionate (3HPPPNOHc)
   O2 + proton + Nicotinamide adenine dinucleotide phosphate - reduced + 1-oleoylglycerol -> Water + Nicotinamide adenine dinucleotide phosphate + Phenyl_lactate  (cytosol)
   Evidence: PMID 11375750
   Note: The findings demonstrate that most of the flavonoids studied become glucuronidated on absorption through the jejunum (and ileum), and this occurs after first being deglycosylated in the case of administered natural flavonoid glycosides [49]. The understanding of the biotransformation of flavonoids in the small intestine and the liver and that of their absorbed colonic metabolites is crucial for their bioactivity. The most common routes of metabolism are likely to be oxidation, reduction or hydrolysis, followed by conjugation reactions, or several competing pathways. Conjugation of hydroxyl gro

13. glucuronidation of 3-(3-hydroxyphenyl)propionate hydroxy derivative (3HPPPNOHGLUCc)
   UDP-D-glucuronate + Phenyl_lactate -> proton + UDP + 1-linoleoylglycerol  (cytosol)
   Evidence: PMID 11375750
   Note: The findings demonstrate that most of the flavonoids studied become glucuronidated on absorption through the jejunum (and ileum), and this occurs after first being deglycosylated in the case of administered natural flavonoid glycosides [49]. The understanding of the biotransformation of flavonoids in the small intestine and the liver and that of their absorbed colonic metabolites is crucial for their bioactivity. The most common routes of metabolism are likely to be oxidation, reduction or hydrolysis, followed by conjugation reactions, or several competing pathways. Conjugation of hydroxyl gro

Genes: AOC2, MAOA, AOC1, MAOB, GOT1, TAT, GOT2, PAH, DDC, HPD, ALDH3B1, ALDH3A1, ALDH3B2, ALDH1A3